One subsystem of bin77.mdl (vicru93/Community-scale-metabolic-modelling-in-AD), a genome-scale metabolic model of an organism or community that the file does not name: 17 reactions and 22 genes.
The model file names no subsystems; reactions are grouped by the subsystem or pathway that their identifiers have in BiGG, VMH, KEGG or MetaCyc, so a group may be only a fragment of its pathway.

1. Acetyl-CoA:L-glutamate N-acetyltransferase, EC 2.3.1.1
   Acetyl-CoA + L-Glutamate → CoA + H+ + N-Acetyl-L-glutamate  (cytosol)
   Genes: bin77.fa_assembly.RAST.CDS.637 and bin77.fa_assembly.RAST.CDS.775 and bin77.fa_assembly.RAST.CDS.775_mRNA and bin77.fa_assembly.RAST.CDS.62_mRNA and bin77.fa_assembly.RAST.CDS.1934_mRNA and bin77.fa_assembly.RAST.CDS.62 and bin77.fa_assembly.RAST.CDS.1934 and bin77.fa_assembly.RAST.CDS.637_mRNA

2. Spermidine acetyltransferase (N8), EC 2.3.1.57
   Acetyl-CoA + Spermidine → CoA + H+ + N8-Acetylspermidine  (cytosol)
   Genes: bin77.fa_assembly.RAST.CDS.1057 and bin77.fa_assembly.RAST.CDS.1057_mRNA

3. L-Arginine iminohydrolase, EC 3.5.3.6
   H2O + L-Arginine → NH3 + Citrulline  (cytosol)
   Genes: bin77.fa_assembly.RAST.CDS.1830 and bin77.fa_assembly.RAST.CDS.1830_mRNA

4. L-arginine carboxy-lyase (agmatine-forming), EC 4.1.1.19
   L-Arginine + H+ → CO2 + Agmatine  (cytosol)
   Genes: bin77.fa_assembly.RAST.CDS.935 and bin77.fa_assembly.RAST.CDS.935_mRNA

5. Agmatine amidinohydrolase, EC 3.5.3.11
   H2O + Agmatine → Urea + Putrescine  (cytosol)
   Genes: bin77.fa_assembly.RAST.CDS.934_mRNA and bin77.fa_assembly.RAST.CDS.934

6. acetyl-CoA:putrescine N-acetyltransferase, EC 2.3.1.57
   Acetyl-CoA + Putrescine → CoA + H+ + N-Acetylputrescine  (cytosol)
   Genes: bin77.fa_assembly.RAST.CDS.1057 and bin77.fa_assembly.RAST.CDS.1057_mRNA

7. L-Proline:NADP+ 5-oxidoreductase, EC 1.5.1.2
   NADP + L-Proline ⇌ NADPH + 2 H+ + 1-Pyrroline-5-carboxylate  (cytosol)
   Genes: bin77.fa_assembly.RAST.CDS.1467_mRNA and bin77.fa_assembly.RAST.CDS.1467

8. L-Proline:NAD+ 5-oxidoreductase, EC 1.5.1.2
   NAD + L-Proline ⇌ NADH + 2 H+ + 1-Pyrroline-5-carboxylate  (cytosol)
   Genes: bin77.fa_assembly.RAST.CDS.1467_mRNA and bin77.fa_assembly.RAST.CDS.1467

9. 4-Aminobutyraldehyde:NAD+ oxidoreductase, EC 1.2.1.3
   H2O + NADP + 4-Aminobutanal → NADPH + 2 H+ + GABA  (cytosol)
   Genes: bin77.fa_assembly.RAST.CDS.1700_mRNA and bin77.fa_assembly.RAST.CDS.1700

10. 4-aminobutanal:NAD+ 1-oxidoreductase, EC 1.2.1.-, 1.2.1.19, 1.2.1.3
   H2O + NAD + 4-Aminobutanal → NADH + 2 H+ + GABA  (cytosol)
   Genes: bin77.fa_assembly.RAST.CDS.1700_mRNA and bin77.fa_assembly.RAST.CDS.1700

11. rxn05129
   Phosphocreatine → Phosphate + Creatinine  (cytosol)

12. ATP:L-glutamate 5-phosphotransferase, EC 2.7.2.11
   ATP + L-Glutamate → L-Glutamyl 5-phosphate + ADP  (cytosol)

13. L-glutamate-5-semialdehyde:NADP+ 5-oxidoreductase (phosphorylating), EC 1.2.1.41
   NADPH + H+ + L-Glutamyl 5-phosphate → NADP + Phosphate + L-Glutamate5-semialdehyde  (cytosol)

14. L-glutamate 5-semialdehyde dehydratase (spontaneous)
   L-Glutamate5-semialdehyde → H2O + H+ + 1-Pyrroline-5-carboxylate  (cytosol)

15. L-Ornithine:2-oxo-acid aminotransferase, EC 2.6.1.13
   L-Glutamate + L-Glutamate5-semialdehyde → 2-Oxoglutarate + Ornithine  (cytosol)

16. Carbamoyl-phosphate:L-ornithine carbamoyltransferase, EC 2.1.3.3
   Ornithine + Carbamoylphosphate → Phosphate + H+ + Citrulline  (cytosol)
   Genes: bin77.fa_assembly.RAST.CDS.1829_mRNA and bin77.fa_assembly.RAST.CDS.1829

17. L-ornithine carboxy-lyase (putrescine-forming), EC 4.1.1.17
   Ornithine + H+ → CO2 + Putrescine  (cytosol)

Subsystem: Arginine and proline metabolism